One subsystem of Helicobacter pylori 26695_GCF_000307795.1.seed (wupeng1998/PEAR), a genome-scale metabolic model of Helicobacter pylori 26695: 3 reactions.
The model file names no subsystems; reactions are grouped by the subsystem or pathway that their identifiers have in BiGG, VMH, KEGG or MetaCyc, so a group may be only a fragment of its pathway.

- H2O + GTP → PPi + Formate + 2 H+ + (4R)-4-[(S)-(2-amino-4-oxo-3,4,7,8-tetrahydropteridin-6-yl)(hydroxy)methyl]-1,3,2-dioxaphospholan-2-olate 2-oxide in the cytosol. GTP cyclohydrolase IV (EC 3.5.4.39), no gene assigned.
- (4R)-4-[(S)-(2-amino-4-oxo-3,4,7,8-tetrahydropteridin-6-yl)(hydroxy)methyl]-1,3,2-dioxaphospholan-2-olate 2-oxide + H2O → (1S,2R)-1-(2-amino-4-oxo-3,4,7,8-tetrahydropteridin-6-yl)-1,3-dihydroxypropan-2-yl phosphate + H+ in the cytosol. 7,8-dihydroneopterin 2',3'-cyclic phosphate 2'-phosphodiesterase, no gene assigned.
- H2O + (1S,2R)-1-(2-amino-4-oxo-3,4,7,8-tetrahydropteridin-6-yl)-1,3-dihydroxypropan-2-yl phosphate → Phosphate + Dihydroneopterin in the cytosol. RXN-12358 (EC 3.6.1.-), no gene assigned.

Subsystem: 6-hydroxymethyl-dihydropterin diphosphate biosynthesis II (Methanocaldococcus)